Nitrotoluene degradation in Shewanella loihica (strain ATCC BAA-1088 / PV-4)
Subsystem of Path2Models BMID000000140470, a genome-scale metabolic model of Shewanella loihica (strain ATCC BAA-1088 / PV-4). It holds 3 reactions and 2 genes.
The model assigns no subsystems; reactions are grouped by the KEGG pathway of their KEGG reaction, so a group may be only a fragment of its pathway. Arrows are two-way because the pipeline did not curate directions.

- H2O + 2-hydroxylamino-4,6-dinitrotoluene + 2 NAD(+) <-> 2 H(+) + 2 NADH(2-) + 2,4,6-trinitrotoluene in the intracellular. R08042 (EC 1.-.-.-), encoded by Shew_0507 or Shew_0688.
- 2 H(+) + 2 NADH(2-) + 2,4,6-trinitrotoluene <-> 4-hydroxylamino-2,6-dinitrotoluene + H2O + 2 NAD(+) in the intracellular. R08017 (EC 1.-.-.-), encoded by Shew_0507 or Shew_0688.
- 2 H(+) + 2,4,6-trinitrotoluene + 2 NADPH <-> 4-hydroxylamino-2,6-dinitrotoluene + H2O + 2 NADP(+) in the intracellular. R08014 (EC 1.-.-.-, 1.7.1.-), encoded by Shew_0507 or Shew_0688.

Genes: Shew_0507, Shew_0688